Metabolic pathways - Clostridium gasigenes (part 3 of 6)
KEGG pathway cgas01100
Organism: Clostridium gasigenes (Prokaryotes > Bacteria > Clostridia > Clostridium)
The steps and any description are KEGG's general ones. This genome's genes are matched to them by orthology.

Reductive pentose phosphate cycle (Calvin cycle) (module M00165, partly present):
(10) From the product of step 8: Sedoheptulose 1,7-bisphosphate <=> Sedoheptulose 7-phosphate. Reaction R01845. No gene is listed for this step.
(11) Sedoheptulose 7-phosphate + D-Glyceraldehyde 3-phosphate <=> D-Ribose 5-phosphate + D-Xylulose 5-phosphate. Reaction R01641 (J1C67_07290, J1C67_07295, J1C67_07810, J1C67_07815, J1C67_07890, J1C67_07895, J1C67_10780, J1C67_10785), as in step 3 of module M00007.
(12) D-Ribose 5-phosphate <=> D-Ribulose 5-phosphate. Reaction R01056 (rpiB), as in step 5 of module M00007.
(13) From the product of step 11: D-Xylulose 5-phosphate <=> D-Ribulose 5-phosphate. Reaction R01529 (J1C67_17350), as in step 4 of module M00007.
(14) D-Ribulose 5-phosphate <=> D-Ribulose 1,5-bisphosphate. Reaction R01523. No gene is listed for this step.

De novo purine biosynthesis, PRPP + glutamine => IMP (module M00048, partly present):
(1) 5-Phospho-alpha-D-ribose 1-diphosphate + L-Glutamine <=> 5-Phosphoribosylamine. 5-Phosphoribosylamine + Diphosphate + L-Glutamate <=> L-Glutamine + 5-Phospho-alpha-D-ribose 1-diphosphate + H2O (R01072, EC 2.4.2.14). Catalysed by amidophosphoribosyltransferase: J1C67_00105.
(2) 5-Phosphoribosylamine <=> 5'-Phosphoribosylglycinamide. ATP + 5-Phosphoribosylamine + Glycine <=> ADP + Orthophosphate + 5'-Phosphoribosylglycinamide (R04144, EC 6.3.4.13). Catalysed by phosphoribosylamine---glycine ligase: purD (J1C67_00085).
(3) 5'-Phosphoribosylglycinamide <=> 5'-Phosphoribosyl-N-formylglycinamide. 10-Formyltetrahydrofolate + 5'-Phosphoribosylglycinamide <=> Tetrahydrofolate + 5'-Phosphoribosyl-N-formylglycinamide (R04325, EC 2.1.2.2). Catalysed by phosphoribosylglycinamide formyltransferase 1: J1C67_00095.
(4) 5'-Phosphoribosyl-N-formylglycinamide <=> 2-(Formamido)-N1-(5'-phosphoribosyl)acetamidine. ATP + 5'-Phosphoribosyl-N-formylglycinamide + L-Glutamine + H2O <=> ADP + Orthophosphate + 2-(Formamido)-N1-(5'-phosphoribosyl)acetamidine + L-Glutamate (R04463, EC 6.3.5.3). Catalysed by phosphoribosylformylglycinamidine synthase: J1C67_00120.
(5) 2-(Formamido)-N1-(5'-phosphoribosyl)acetamidine <=> Aminoimidazole ribotide. ATP + 2-(Formamido)-N1-(5'-phosphoribosyl)acetamidine <=> ADP + Orthophosphate + Aminoimidazole ribotide (R04208, EC 6.3.3.1). Catalysed by phosphoribosylformylglycinamidine cyclo-ligase: J1C67_00100.
(6) Aminoimidazole ribotide <=> 5-Carboxyamino-1-(5-phospho-D-ribosyl)imidazole. Reaction R07404. No gene is listed for this step.
(7) 5-Carboxyamino-1-(5-phospho-D-ribosyl)imidazole <=> 1-(5-Phospho-D-ribosyl)-5-amino-4-imidazolecarboxylate (R07405, EC 5.4.99.18). Catalysed by 5-(carboxyamino)imidazole ribonucleotide mutase: purE (J1C67_00115).
(8) 1-(5-Phospho-D-ribosyl)-5-amino-4-imidazolecarboxylate <=> 1-(5'-Phosphoribosyl)-5-amino-4-(N-succinocarboxamide)-imidazole. ATP + 1-(5-Phospho-D-ribosyl)-5-amino-4-imidazolecarboxylate + L-Aspartate <=> ADP + Orthophosphate + 1-(5'-Phosphoribosyl)-5-amino-4-(N-succinocarboxamide)-imidazole (R04591, EC 6.3.2.6). Catalysed by phosphoribosylaminoimidazole-succinocarboxamide synthase: J1C67_00110.
(9) 1-(5'-Phosphoribosyl)-5-amino-4-(N-succinocarboxamide)-imidazole <=> 1-(5'-Phosphoribosyl)-5-amino-4-imidazolecarboxamide. 1-(5'-Phosphoribosyl)-5-amino-4-(N-succinocarboxamide)-imidazole <=> Fumarate + 1-(5'-Phosphoribosyl)-5-amino-4-imidazolecarboxamide (R04559, EC 4.3.2.2). Catalysed by adenylosuccinate lyase: J1C67_17005.
(10) 1-(5'-Phosphoribosyl)-5-amino-4-imidazolecarboxamide <=> 1-(5'-Phosphoribosyl)-5-formamido-4-imidazolecarboxamide. 10-Formyltetrahydrofolate + 1-(5'-Phosphoribosyl)-5-amino-4-imidazolecarboxamide <=> Tetrahydrofolate + 1-(5'-Phosphoribosyl)-5-formamido-4-imidazolecarboxamide (R04560, EC 2.1.2.3). Catalysed by phosphoribosylaminoimidazolecarboxamide formyltransferase / IMP cyclohydrolase: purH (J1C67_00090).
(11) 1-(5'-Phosphoribosyl)-5-formamido-4-imidazolecarboxamide <=> IMP. IMP + H2O <=> 1-(5'-Phosphoribosyl)-5-formamido-4-imidazolecarboxamide (R01127, EC 3.5.4.10). Catalysed by phosphoribosylaminoimidazolecarboxamide formyltransferase / IMP cyclohydrolase: purH.

Pentose phosphate pathway (Pentose phosphate cycle) (module M00004, partly present):
(1) beta-D-Glucose 6-phosphate <=> D-Glucono-1,5-lactone 6-phosphate. Reaction R02736 or R10907. No gene is listed for this step.
(2) D-Glucono-1,5-lactone 6-phosphate <=> 6-Phospho-D-gluconate. D-Glucono-1,5-lactone 6-phosphate + H2O <=> 6-Phospho-D-gluconate (R02035, EC 3.1.1.31). Catalysed by 6-phosphogluconolactonase: J1C67_02000.
(3) 6-Phospho-D-gluconate <=> D-Ribulose 5-phosphate. Reaction R01528 or R10221. No gene is listed for this step.
(4) D-Ribulose 5-phosphate <=> D-Xylulose 5-phosphate. Reaction R01529 (J1C67_17350), as in step 4 of module M00007.
(5) From the product of step 3: D-Ribulose 5-phosphate <=> D-Ribose 5-phosphate. Reaction R01056 (rpiB), as in step 5 of module M00007.
(6) D-Ribose 5-phosphate + D-Xylulose 5-phosphate <=> Sedoheptulose 7-phosphate + D-Glyceraldehyde 3-phosphate. Reaction R01641 (J1C67_07290, J1C67_07295, J1C67_07810, J1C67_07815, J1C67_07890, J1C67_07895, J1C67_10780, J1C67_10785), as in step 3 of module M00007.
(7) Sedoheptulose 7-phosphate + D-Glyceraldehyde 3-phosphate <=> D-Erythrose 4-phosphate + D-Fructose 6-phosphate. Reaction R08575 (fsa), as in step 2 of module M00007.
(8) D-Erythrose 4-phosphate + D-Xylulose 5-phosphate <=> D-Fructose 6-phosphate + D-Glyceraldehyde 3-phosphate. Reaction R01067 (J1C67_07290, J1C67_07295, J1C67_07810, J1C67_07815, J1C67_07890, J1C67_07895, J1C67_10780, J1C67_10785), as in step 1 of module M00007.
(9) D-Fructose 6-phosphate <=> alpha-D-Glucose 6-phosphate. Reaction R13199 (J1C67_04000), as in step 2 of module M00001.
(10) alpha-D-Glucose 6-phosphate <=> beta-D-Glucose 6-phosphate (R02739, EC 5.3.1.9). Catalysed by glucose-6-phosphate isomerase: J1C67_04000.

Heme biosynthesis, plants and bacteria, glutamate => heme (module M00121, partly present):
(1) L-Glutamate <=> L-Glutamyl-tRNA(Glu). tRNA(Glu) + L-Glutamate + ATP <=> L-Glutamyl-tRNA(Glu) + Diphosphate + AMP (R05578, EC 6.1.1.17). Catalysed by glutamyl-tRNA synthetase: gltX (J1C67_15485).
(2) L-Glutamyl-tRNA(Glu) <=> (S)-4-Amino-5-oxopentanoate. L-Glutamyl-tRNA(Glu) + NADPH + H+ <=> (S)-4-Amino-5-oxopentanoate + tRNA(Glu) + NADP+ (R04109, EC 1.2.1.70). Catalysed by glutamyl-tRNA reductase: J1C67_01970.
(3) (S)-4-Amino-5-oxopentanoate <=> 5-Aminolevulinate. 5-Aminolevulinate <=> (S)-4-Amino-5-oxopentanoate (R02272, EC 5.4.3.8). Catalysed by glutamate-1-semialdehyde 2,1-aminomutase: hemL (J1C67_01945).
(4) 5-Aminolevulinate <=> Porphobilinogen. 2 5-Aminolevulinate <=> Porphobilinogen + 2 H2O (R00036, EC 4.2.1.24). Catalysed by porphobilinogen synthase: hemB (J1C67_01950).
(5) Porphobilinogen <=> Hydroxymethylbilane. 4 Porphobilinogen + H2O <=> Hydroxymethylbilane + 4 Ammonia (R00084, EC 2.5.1.61). Catalysed by hydroxymethylbilane synthase: hemC (J1C67_01960).
(6) Hydroxymethylbilane <=> Uroporphyrinogen III. Hydroxymethylbilane <=> Uroporphyrinogen III + H2O (R03165, EC 4.2.1.75). Catalysed by uroporphyrinogen III methyltransferase / synthase: cobA.
(7) Uroporphyrinogen III <=> Coproporphyrinogen III. Reaction R03197. No gene is listed for this step.
(8) Coproporphyrinogen III <=> Protoporphyrinogen IX. Reaction R03220 or R06895. No gene is listed for this step.
(9) Protoporphyrinogen IX <=> Protoporphyrin. Protoporphyrinogen IX + 3 Quinone <=> Protoporphyrin + 3 Hydroquinone (R09489, EC 1.3.5.3). Catalysed by menaquinone-dependent protoporphyrinogen oxidase: J1C67_13210.
(10) Protoporphyrin <=> Heme. Reaction R00310. No gene is listed for this step.

C5 isoprenoid biosynthesis, non-mevalonate pathway (module M00096, partly present):
(1) D-Glyceraldehyde 3-phosphate + Pyruvate <=> 1-Deoxy-D-xylulose 5-phosphate. Pyruvate + D-Glyceraldehyde 3-phosphate <=> 1-Deoxy-D-xylulose 5-phosphate + CO2 (R05636, EC 2.2.1.7). Catalysed by 1-deoxy-D-xylulose-5-phosphate synthase: J1C67_14750.
(2) 1-Deoxy-D-xylulose 5-phosphate <=> 2-C-Methyl-D-erythritol 4-phosphate. 2-C-Methyl-D-erythritol 4-phosphate + NADP+ <=> 1-Deoxy-D-xylulose 5-phosphate + NADPH + H+ (R05688, EC 1.1.1.267). Catalysed by 1-deoxy-D-xylulose-5-phosphate reductoisomerase: J1C67_17140.
(3) 2-C-Methyl-D-erythritol 4-phosphate <=> 4-(Cytidine 5'-diphospho)-2-C-methyl-D-erythritol. 2-C-Methyl-D-erythritol 4-phosphate + CTP <=> 4-(Cytidine 5'-diphospho)-2-C-methyl-D-erythritol + Diphosphate (R05633, EC 2.7.7.60). Catalysed by 2-C-methyl-D-erythritol 4-phosphate cytidylyltransferase: ispD (J1C67_04945).
(4) 4-(Cytidine 5'-diphospho)-2-C-methyl-D-erythritol <=> 2-Phospho-4-(cytidine 5'-diphospho)-2-C-methyl-D-erythritol. 4-(Cytidine 5'-diphospho)-2-C-methyl-D-erythritol + ATP <=> 2-Phospho-4-(cytidine 5'-diphospho)-2-C-methyl-D-erythritol + ADP (R05634, EC 2.7.1.148). Catalysed by 4-diphosphocytidyl-2-C-methyl-D-erythritol kinase: J1C67_03615.
(5) 2-Phospho-4-(cytidine 5'-diphospho)-2-C-methyl-D-erythritol <=> 2-C-Methyl-D-erythritol 2,4-cyclodiphosphate. 2-Phospho-4-(cytidine 5'-diphospho)-2-C-methyl-D-erythritol <=> 2-C-Methyl-D-erythritol 2,4-cyclodiphosphate + CMP (R05637, EC 4.6.1.12). Catalysed by 2-C-methyl-D-erythritol 2,4-cyclodiphosphate synthase: J1C67_04225.
(6) 2-C-Methyl-D-erythritol 2,4-cyclodiphosphate <=> 1-Hydroxy-2-methyl-2-butenyl 4-diphosphate. 2-C-Methyl-D-erythritol 2,4-cyclodiphosphate + 2 Reduced ferredoxin <=> 1-Hydroxy-2-methyl-2-butenyl 4-diphosphate + H2O + 2 Oxidized ferredoxin (R08689, EC 1.17.7.1). Catalysed by (E)-4-hydroxy-3-methylbut-2-enyl-diphosphate synthase: ispG (J1C67_17130). Alternatively: 1-Hydroxy-2-methyl-2-butenyl 4-diphosphate + H2O + Oxidized flavodoxin <=> 2-C-Methyl-D-erythritol 2,4-cyclodiphosphate + Reduced flavodoxin (R10859, EC 1.17.7.3). Catalysed by (E)-4-hydroxy-3-methylbut-2-enyl-diphosphate synthase: ispG.
(7) 1-Hydroxy-2-methyl-2-butenyl 4-diphosphate <=> Isopentenyl diphosphate. Reaction R05884. No gene is listed for this step.
(8) Isopentenyl diphosphate <=> Dimethylallyl diphosphate. Reaction R01123. No gene is listed for this step.

Cobalamin biosynthesis, aerobic, uroporphyrinogen III => precorrin 2 => cobyrinate a,c-diamide (module M00925, partly present):
(1) Uroporphyrinogen III <=> Precorrin 2. Reaction R03194 (cobA), as in step 1 of module M00924.
(2) Precorrin 2 <=> Precorrin 3A. S-Adenosyl-L-methionine + Precorrin 2 <=> S-Adenosyl-L-homocysteine + Precorrin 3A + H+ (R03948, EC 2.1.1.130). Catalysed by precorrin-2/cobalt-factor-2 C20-methyltransferase: J1C67_02235.
(3) Precorrin 3A <=> Precorrin 3B. Reaction R05217. No gene is listed for this step.
(4) Precorrin 3B <=> Precorrin 4. S-Adenosyl-L-methionine + Precorrin 3B <=> S-Adenosyl-L-homocysteine + Precorrin 4 (R05180, EC 2.1.1.131). Catalysed by precorrin-3B C17-methyltransferase / cobalt-factor III methyltransferase: cobJ.
(5) Precorrin 4 <=> Precorrin 5. S-Adenosyl-L-methionine + Precorrin 4 <=> S-Adenosyl-L-homocysteine + Precorrin 5 (R05181, EC 2.1.1.133). Catalysed by precorrin-4/cobalt-precorrin-4 C11-methyltransferase: cobM.
(6) Precorrin 5 <=> Precorrin 6X. Reaction R05219. No gene is listed for this step.
(7) Precorrin 6X <=> Precorrin 6Y. Precorrin 6Y + NADP+ <=> Precorrin 6X + NADPH + H+ (R05150, EC 1.3.1.54). Catalysed by precorrin-6A/cobalt-precorrin-6A reductase: J1C67_02215.
(8) Precorrin 6Y <=> Precorrin 8X. Reaction R05149. No gene is listed for this step.
(9) Precorrin 8X <=> Hydrogenobyrinate (R05177, EC 5.4.99.61). Catalysed by precorrin-8X/cobalt-precorrin-8 methylmutase: J1C67_02255.
(10) Hydrogenobyrinate <=> Hydrogenobyrinate a,c diamide. Hydrogenobyrinate + 2 L-Glutamine + 2 ATP + 2 H2O <=> Hydrogenobyrinate a,c diamide + 2 Orthophosphate + 2 L-Glutamate + 2 ADP (R05224, EC 6.3.5.9). Catalysed by cobyrinic acid a,c-diamide synthase: J1C67_02260.
(11) Hydrogenobyrinate a,c diamide <=> Cob(II)yrinate a,c diamide. Reaction R05227. No gene is listed for this step.

PreQ1 biosynthesis, GTP => 7-Aminomethyl-7-deazaguanine (module M00988, partly present):
(1) GTP <=> Formamidopyrimidine nucleoside triphosphate. Reaction R00428 (folE), as in step 1 of module M00126.
(2) Formamidopyrimidine nucleoside triphosphate <=> 2,5-Diaminopyrimidine nucleoside triphosphate. Reaction R05046 (folE), as in step 2 of module M00126.
(3) 2,5-Diaminopyrimidine nucleoside triphosphate <=> 2,5-Diamino-6-(5'-triphosphoryl-3',4'-trihydroxy-2'-oxopentyl)-amino-4-oxopyrimidine. Reaction R05048 (folE), as in step 3 of module M00126.
(4) 2,5-Diamino-6-(5'-triphosphoryl-3',4'-trihydroxy-2'-oxopentyl)-amino-4-oxopyrimidine <=> 7,8-Dihydroneopterin 3'-triphosphate. Reaction R04639 (folE), as in step 4 of module M00126.
(5) 7,8-Dihydroneopterin 3'-triphosphate <=> 6-Carboxy-5,6,7,8-tetrahydropterin. 7,8-Dihydroneopterin 3'-triphosphate + H2O <=> 6-Carboxy-5,6,7,8-tetrahydropterin + Acetaldehyde + Triphosphate (R09959, EC 4.1.2.50). Catalysed by 6-pyruvoyltetrahydropterin/6-carboxytetrahydropterin synthase: queD (J1C67_16095).
(6) 6-Carboxy-5,6,7,8-tetrahydropterin <=> 7-Carboxy-7-carbaguanine. 6-Carboxy-5,6,7,8-tetrahydropterin <=> 7-Carboxy-7-carbaguanine + Ammonia (R10002, EC 4.3.99.3). Catalysed by 7-carboxy-7-deazaguanine synthase: queE (J1C67_16100).
(7) 7-Carboxy-7-carbaguanine <=> 7-Cyano-7-carbaguanine. 2 ATP + Ammonia + 7-Carboxy-7-carbaguanine <=> 2 AMP + 2 Diphosphate + 7-Cyano-7-carbaguanine (R09978, EC 6.3.4.20). Catalysed by 7-cyano-7-deazaguanine synthase: queC (J1C67_16110).
(8) 7-Cyano-7-carbaguanine <=> 7-Aminomethyl-7-carbaguanine. Reaction R07605. No gene is listed for this step.

Shikimate pathway, phosphoenolpyruvate + erythrose-4P => chorismate (module M00022, partly present):
(1) Phosphoenolpyruvate + D-Erythrose 4-phosphate <=> 2-Dehydro-3-deoxy-D-arabino-heptonate 7-phosphate. Phosphoenolpyruvate + D-Erythrose 4-phosphate + H2O <=> 2-Dehydro-3-deoxy-D-arabino-heptonate 7-phosphate + Orthophosphate (R01826, EC 2.5.1.54). Catalysed by 3-deoxy-7-phosphoheptulonate synthase: aroF (J1C67_10145), aroF (J1C67_10185).
(2) 2-Dehydro-3-deoxy-D-arabino-heptonate 7-phosphate <=> 3-Dehydroquinate. 2-Dehydro-3-deoxy-D-arabino-heptonate 7-phosphate <=> 3-Dehydroquinate + Orthophosphate (R03083, EC 4.2.3.4). Catalysed by 3-dehydroquinate synthase: J1C67_10150.
(3) 3-Dehydroquinate <=> 3-Dehydroshikimate. 3-Dehydroquinate <=> 3-Dehydroshikimate + H2O (R03084, EC 4.2.1.10). Catalysed by 3-dehydroquinate dehydratase II: aroQ (J1C67_10180).
(4) 3-Dehydroshikimate <=> Shikimate. Reaction R02413. No gene is listed for this step.
(5) Shikimate <=> Shikimate 3-phosphate. ATP + Shikimate <=> ADP + Shikimate 3-phosphate (R02412, EC 2.7.1.71). Catalysed by shikimate kinase: J1C67_10175.
(6) Shikimate 3-phosphate <=> 5-O-(1-Carboxyvinyl)-3-phosphoshikimate. Phosphoenolpyruvate + Shikimate 3-phosphate <=> Orthophosphate + 5-O-(1-Carboxyvinyl)-3-phosphoshikimate (R03460, EC 2.5.1.19). Catalysed by 3-phosphoshikimate 1-carboxyvinyltransferase: aroA (J1C67_10155).
(7) 5-O-(1-Carboxyvinyl)-3-phosphoshikimate <=> Chorismate. 5-O-(1-Carboxyvinyl)-3-phosphoshikimate <=> Chorismate + Orthophosphate (R01714, EC 4.2.3.5). Catalysed by chorismate synthase: aroC (J1C67_10160).

Pimeloyl-ACP biosynthesis, BioC-BioH pathway, malonyl-ACP => pimeloyl-ACP (module M00572, partly present):
(1) Malonyl-[acyl-carrier protein] <=> Malonyl-[acp] methyl ester. Reaction R09543. No gene is listed for this step.
(2) Malonyl-[acp] methyl ester <=> 3-Ketoglutaryl-[acp] methyl ester. Malonyl-[acp] methyl ester + Malonyl-[acyl-carrier protein] <=> 3-Ketoglutaryl-[acp] methyl ester + CO2 + Acyl-carrier protein (R10115, EC 2.3.1.179). Catalysed by 3-oxoacyl-[acyl-carrier-protein] synthase II: fabF.
(3) 3-Ketoglutaryl-[acp] methyl ester <=> 3-Hydroxyglutaryl-[acp] methyl ester. 3-Ketoglutaryl-[acp] methyl ester + NADPH + H+ <=> 3-Hydroxyglutaryl-[acp] methyl ester + NADP+ (R10116, EC 1.1.1.100). Catalysed by 3-oxoacyl-[acyl-carrier protein] reductase: fabG, J1C67_13995.
(4) 3-Hydroxyglutaryl-[acp] methyl ester <=> Enoylglutaryl-[acp] methyl ester. 3-Hydroxyglutaryl-[acp] methyl ester <=> Enoylglutaryl-[acp] methyl ester + H2O (R10117, EC 4.2.1.59). Catalysed by 3-hydroxyacyl-[acyl-carrier-protein] dehydratase: fabZ.
(5) Enoylglutaryl-[acp] methyl ester <=> Glutaryl-[acp] methyl ester. Reaction R10118. No gene is listed for this step.
(6) Glutaryl-[acp] methyl ester <=> 3-Ketopimeloyl-[acp] methyl ester. Glutaryl-[acp] methyl ester + Malonyl-[acyl-carrier protein] <=> 3-Ketopimeloyl-[acp] methyl ester + CO2 + Acyl-carrier protein (R10119, EC 2.3.1.179). Catalysed by 3-oxoacyl-[acyl-carrier-protein] synthase II: fabF.
(7) 3-Ketopimeloyl-[acp] methyl ester <=> 3-Hydroxypimeloyl-[acp] methyl ester. 3-Ketopimeloyl-[acp] methyl ester + NADPH + H+ <=> 3-Hydroxypimeloyl-[acp] methyl ester + NADP+ (R10120, EC 1.1.1.100). Catalysed by 3-oxoacyl-[acyl-carrier protein] reductase: fabG, J1C67_13995.
(8) 3-Hydroxypimeloyl-[acp] methyl ester <=> Enoylpimeloyl-[acp] methyl ester. 3-Hydroxypimeloyl-[acp] methyl ester <=> Enoylpimeloyl-[acp] methyl ester + H2O (R10121, EC 4.2.1.59). Catalysed by 3-hydroxyacyl-[acyl-carrier-protein] dehydratase: fabZ.
(9) Enoylpimeloyl-[acp] methyl ester <=> Pimeloyl-[acyl-carrier protein] methyl ester. Reaction R10122. No gene is listed for this step.
(10) Pimeloyl-[acyl-carrier protein] methyl ester <=> Pimeloyl-[acyl-carrier protein]. Reaction R09725. No gene is listed for this step.

Pyrimidine degradation, uracil => beta-alanine, thymine => 3-aminoisobutanoate (module M00046, partly present):
(1) Uracil <=> 5,6-Dihydrouracil. Reaction R00978 or R00977. No gene is listed for this step.
(2) 5,6-Dihydrouracil <=> 3-Ureidopropionate. 5,6-Dihydrouracil + H2O <=> 3-Ureidopropionate (R02269, EC 3.5.2.2). Catalysed by dihydropyrimidinase: hydA (J1C67_16185).
(3) 3-Ureidopropionate <=> beta-Alanine. 3-Ureidopropionate + H2O <=> beta-Alanine + CO2 + Ammonia (R00905, EC 3.5.1.6). Catalysed by beta-ureidopropionase / N-carbamoyl-L-amino-acid hydrolase: J1C67_10815.
(4) New starting compound: Thymine <=> (R)-5,6-Dihydrothymine. Reaction R01415 or R11026. No gene is listed for this step.
(5) (R)-5,6-Dihydrothymine <=> (R)-3-Ureidoisobutyrate. (R)-5,6-Dihydrothymine + H2O <=> (R)-3-Ureidoisobutyrate (R03055, EC 3.5.2.2). Catalysed by dihydropyrimidinase: hydA.
(6) (R)-3-Ureidoisobutyrate <=> (R)-3-Amino-2-methylpropanoate. (R)-3-Ureidoisobutyrate + H2O <=> (R)-3-Amino-2-methylpropanoate + CO2 + Ammonia (R04666, EC 3.5.1.6). Catalysed by beta-ureidopropionase / N-carbamoyl-L-amino-acid hydrolase: J1C67_10815.

Ascorbate degradation, ascorbate => D-xylulose-5P (module M00550, partly present):
(1) Ascorbate <=> L-Ascorbate 6-phosphate. Protein N(pi)-phospho-L-histidine + Ascorbate <=> Protein histidine + L-Ascorbate 6-phosphate (R07671, EC 2.7.1.194). Catalysed by ascorbate PTS system EIIA or EIIAB component: J1C67_07900, J1C67_10750; ascorbate PTS system EIIB component: J1C67_07905, J1C67_10760; ascorbate PTS system EIIC component: J1C67_07910, J1C67_10755.
(2) L-Ascorbate 6-phosphate <=> 3-Dehydro-L-gulonate 6-phosphate. L-Ascorbate 6-phosphate + H2O <=> 3-Dehydro-L-gulonate 6-phosphate (R07677, EC 3.1.1.-). Catalysed by L-ascorbate 6-phosphate lactonase: ulaG (J1C67_10745).
(3) 3-Dehydro-L-gulonate 6-phosphate <=> L-Xylulose 5-phosphate. Reaction R07125. No gene is listed for this step.
(4) L-Xylulose 5-phosphate <=> L-Ribulose 5-phosphate. L-Ribulose 5-phosphate <=> L-Xylulose 5-phosphate (R03244, EC 5.1.3.22). Catalysed by L-ribulose-5-phosphate 3-epimerase: J1C67_10775.
(5) L-Ribulose 5-phosphate <=> D-Xylulose 5-phosphate (R05850, EC 5.1.3.4). Catalysed by L-ribulose-5-phosphate 4-epimerase: J1C67_10770.

Semi-phosphorylative Entner-Doudoroff pathway, gluconate => glycerate-3P (module M00308, partly present):
(1) D-Gluconic acid <=> 2-Dehydro-3-deoxy-D-gluconate. Reaction R01538. No gene is listed for this step.
(2) 2-Dehydro-3-deoxy-D-gluconate <=> 2-Dehydro-3-deoxy-6-phospho-D-gluconate. ATP + 2-Dehydro-3-deoxy-D-gluconate <=> ADP + 2-Dehydro-3-deoxy-6-phospho-D-gluconate (R01541, EC 2.7.1.45). Catalysed by 2-dehydro-3-deoxygluconokinase: J1C67_17875.
(3) 2-Dehydro-3-deoxy-6-phospho-D-gluconate <=> D-Glyceraldehyde 3-phosphate + Pyruvate (R05605, EC 4.1.2.14). Catalysed by 2-dehydro-3-deoxyphosphogluconate aldolase / (4S)-4-hydroxy-2-oxoglutarate aldolase: J1C67_17880.
(4) D-Glyceraldehyde 3-phosphate <=> 3-Phospho-D-glyceroyl phosphate. Reaction R01061 (gap), as in step 6 of module M00001.
(5) 3-Phospho-D-glyceroyl phosphate <=> 3-Phospho-D-glycerate. Reaction R01512 (J1C67_10530), as in step 7 of module M00001.

CDP-Abe biosynthesis, Glc-1P => CDP-Abe (module M01030, partly present):
(1) D-Glucose 1-phosphate <=> CDP-glucose. CTP + D-Glucose 1-phosphate <=> Diphosphate + CDP-glucose (R00956, EC 2.7.7.33). Catalysed by glucose-1-phosphate cytidylyltransferase: rfbF (J1C67_11185).
(2) CDP-glucose <=> CDP-4-dehydro-6-deoxy-D-glucose. CDP-glucose <=> CDP-4-dehydro-6-deoxy-D-glucose + H2O (R02426, EC 4.2.1.45). Catalysed by CDP-glucose 4,6-dehydratase: rfbG (J1C67_11160).
(3) CDP-4-dehydro-6-deoxy-D-glucose <=> CDP-4-dehydro-3,6-dideoxy-D-glucose. CDP-4-dehydro-3,6-dideoxy-D-glucose + NAD+ + H2O <=> CDP-4-dehydro-6-deoxy-D-glucose + NADH + H+ (R03391, EC 1.17.1.1). Catalysed by CDP-4-dehydro-6-deoxyglucose reductase, E1: rfbH (J1C67_11180). Alternatively: CDP-4-dehydro-3,6-dideoxy-D-glucose + NADP+ + H2O <=> CDP-4-dehydro-6-deoxy-D-glucose + NADPH + H+ (R03392, EC 1.17.1.1). Catalysed by CDP-4-dehydro-6-deoxyglucose reductase, E1: rfbH.
(4) CDP-4-dehydro-3,6-dideoxy-D-glucose <=> CDP-abequose. Reaction R08711. No gene is listed for this step.

Phenylalanine biosynthesis, chorismate => phenylpyruvate => phenylalanine (module M00024, partly present):
(1) Chorismate <=> Prephenate (R01715, EC 5.4.99.5). Catalysed by chorismate mutase: J1C67_00760, J1C67_05570; chorismate mutase / prephenate dehydratase: pheA (J1C67_10165).
(2) Prephenate <=> Phenylpyruvate. Prephenate <=> Phenylpyruvate + H2O + CO2 (R01373, EC 4.2.1.51). Catalysed by chorismate mutase / prephenate dehydratase: pheA.
(3) Phenylpyruvate <=> L-Phenylalanine. L-Phenylalanine + 2-Oxoglutarate <=> Phenylpyruvate + L-Glutamate (R00694, EC 2.6.1.1, 2.6.1.9). Catalysed by aspartate aminotransferase: J1C67_01085, J1C67_06780; histidinol-phosphate aminotransferase: hisC, J1C67_07545.

Tyrosine biosynthesis, chorismate => HPP => tyrosine (module M00025, partly present):
(1) Chorismate <=> Prephenate. Reaction R01715 (J1C67_00760, J1C67_05570, pheA), as in step 1 of module M00024.
(2) Prephenate <=> 3-(4-Hydroxyphenyl)pyruvate. Prephenate + NAD+ <=> 3-(4-Hydroxyphenyl)pyruvate + CO2 + NADH + H+ (R01728, EC 1.3.1.12). Catalysed by prephenate dehydrogenase: J1C67_10190.
(3) 3-(4-Hydroxyphenyl)pyruvate <=> L-Tyrosine. L-Tyrosine + 2-Oxoglutarate <=> 3-(4-Hydroxyphenyl)pyruvate + L-Glutamate (R00734, EC 2.6.1.1, 2.6.1.9). Catalysed by aspartate aminotransferase: J1C67_01085, J1C67_06780; histidinol-phosphate aminotransferase: hisC, J1C67_07545.

C10-C20 isoprenoid biosynthesis, bacteria (module M00364, partly present):
(1) Dimethylallyl diphosphate + Isopentenyl diphosphate <=> Geranyl diphosphate. Dimethylallyl diphosphate + Isopentenyl diphosphate <=> Diphosphate + Geranyl diphosphate (R01658, EC 2.5.1.1). Catalysed by geranylgeranyl diphosphate synthase, type II: J1C67_14745.
(2) Geranyl diphosphate + Isopentenyl diphosphate <=> trans,trans-Farnesyl diphosphate. Geranyl diphosphate + Isopentenyl diphosphate <=> Diphosphate + trans,trans-Farnesyl diphosphate (R02003, EC 2.5.1.10). Catalysed by geranylgeranyl diphosphate synthase, type II: J1C67_14745.
(3) trans,trans-Farnesyl diphosphate + Isopentenyl diphosphate <=> Geranylgeranyl diphosphate. trans,trans-Farnesyl diphosphate + Isopentenyl diphosphate <=> Diphosphate + Geranylgeranyl diphosphate (R02061, EC 2.5.1.29). Catalysed by geranylgeranyl diphosphate synthase, type II: J1C67_14745.

Polyamine biosynthesis, arginine => agmatine => putrescine => spermidine (module M00133, partly present):
(1) L-Arginine <=> Agmatine. L-Arginine <=> Agmatine + CO2 (R00566, EC 4.1.1.19). Catalysed by arginine decarboxylase: J1C67_14280.
(2) Agmatine <=> Putrescine. Reaction R01157. No gene is listed for this step.
(3) New starting compound: S-Adenosyl-L-methionine <=> S-Adenosylmethioninamine. S-Adenosyl-L-methionine + H+ <=> S-Adenosylmethioninamine + CO2 (R00178, EC 4.1.1.50). Catalysed by S-adenosylmethionine decarboxylase: J1C67_16075.
(4) S-Adenosylmethioninamine + Putrescine <=> Spermidine. S-Adenosylmethioninamine + Putrescine <=> 5'-Methylthioadenosine + Spermidine (R01920, EC 2.5.1.16). Catalysed by spermidine synthase: speE (J1C67_16080).

Biotin biosynthesis, pimeloyl-ACP/CoA => biotin (module M00123, partly present):
(1) Pimeloyl-[acyl-carrier protein] <=> 8-Amino-7-oxononanoate. Reaction R10124. No gene is listed for this step.
(2) New starting compound: Pimeloyl-CoA <=> 8-Amino-7-oxononanoate. Reaction R03210. No gene is listed for this step.
(3) 8-Amino-7-oxononanoate <=> 7,8-Diaminononanoate. S-Adenosyl-L-methionine + 8-Amino-7-oxononanoate <=> S-Adenosyl-4-methylthio-2-oxobutanoate + 7,8-Diaminononanoate (R03231, EC 2.6.1.62). Catalysed by adenosylmethionine---8-amino-7-oxononanoate aminotransferase: bioA (J1C67_06730).
(4) 7,8-Diaminononanoate <=> Dethiobiotin. ATP + 7,8-Diaminononanoate + CO2 <=> ADP + Orthophosphate + Dethiobiotin (R03182, EC 6.3.3.3). Catalysed by dethiobiotin synthetase: bioD (J1C67_06725).
(5) Dethiobiotin <=> Biotin. Dethiobiotin + Sulfur donor + 2 S-Adenosyl-L-methionine + 2 e- + 2 H+ <=> Biotin + 2 L-Methionine + 2 5'-Deoxyadenosine (R01078, EC 2.8.1.6). Catalysed by biotin synthase: hydE (J1C67_02015), bioB (J1C67_06720).

Isoleucine biosynthesis, pyruvate => 2-oxobutanoate (module M00535, partly present):
(1) Pyruvate <=> (R)-2-Methylmalate. Reaction R07399. No gene is listed for this step.
(2) (R)-2-Methylmalate <=> 2-Methylmaleate. (R)-2-Methylmalate <=> 2-Methylmaleate + H2O (R03896, EC 4.2.1.35). Catalysed by 3-isopropylmalate/(R)-2-methylmalate dehydratase large subunit: leuC; 3-isopropylmalate/(R)-2-methylmalate dehydratase small subunit: leuD.
(3) 2-Methylmaleate <=> D-erythro-3-Methylmalate. 2-Methylmaleate + H2O <=> D-erythro-3-Methylmalate (R03898, EC 4.2.1.35). Catalysed by 3-isopropylmalate/(R)-2-methylmalate dehydratase large subunit: leuC; 3-isopropylmalate/(R)-2-methylmalate dehydratase small subunit: leuD.
(4) D-erythro-3-Methylmalate <=> 2-Oxobutanoate. 2-Oxobutanoate + CO2 + NADH + H+ <=> D-erythro-3-Methylmalate + NAD+ (R00994, EC 1.1.1.85). Catalysed by 3-isopropylmalate dehydrogenase: leuB.

Galactose degradation, Leloir pathway, galactose => alpha-D-glucose-1P (module M00632, partly present):
(1) D-Galactose <=> alpha-D-Galactose (R10619, EC 5.1.3.3). Catalysed by aldose 1-epimerase: J1C67_08930.
(2) alpha-D-Galactose <=> alpha-D-Galactose 1-phosphate. Reaction R01092. No gene is listed for this step.
(3) alpha-D-Galactose 1-phosphate + UDP-glucose <=> UDP-alpha-D-galactose + D-Glucose 1-phosphate. UDP-glucose + alpha-D-Galactose 1-phosphate <=> D-Glucose 1-phosphate + UDP-alpha-D-galactose (R00955, EC 2.7.7.12). Catalysed by UDPglucose--hexose-1-phosphate uridylyltransferase: J1C67_08925.
(4) UDP-alpha-D-galactose <=> UDP-glucose. UDP-glucose <=> UDP-alpha-D-galactose (R00291, EC 5.1.3.2). Catalysed by UDP-glucose 4-epimerase: galE (J1C67_07250), galE (J1C67_09715).

Cysteine biosynthesis, methionine => cysteine (module M00609, partly present):
(1) L-Methionine <=> S-Adenosyl-L-methionine. Orthophosphate + Diphosphate + S-Adenosyl-L-methionine <=> ATP + L-Methionine + H2O (R00177, EC 2.5.1.6). Catalysed by S-adenosylmethionine synthetase: J1C67_03420.
(2) S-Adenosyl-L-methionine <=> S-Adenosyl-L-homocysteine. Reaction R10404. No gene is listed for this step.
(3) S-Adenosyl-L-homocysteine <=> S-Ribosyl-L-homocysteine. S-Adenosyl-L-homocysteine + H2O <=> S-Ribosyl-L-homocysteine + Adenine (R00194, EC 3.2.2.9). Catalysed by adenosylhomocysteine nucleosidase: J1C67_06700.
(4) S-Ribosyl-L-homocysteine <=> L-Homocysteine. S-Ribosyl-L-homocysteine <=> (S)-4,5-Dihydroxypentane-2,3-dione + L-Homocysteine (R01291, EC 4.4.1.21). Catalysed by S-ribosylhomocysteine lyase: J1C67_02400, J1C67_18520.
(5) L-Homocysteine <=> L-Cystathionine. Reaction R10305. No gene is listed for this step.
(6) L-Cystathionine <=> L-Cysteine. Reaction R01001. No gene is listed for this step.

UDP-ManNAc3NAcA biosynthesis, UDP-GlcNAc => UDP-ManNAc3NAcA (module M01035, partly present):
(1) UDP-N-acetyl-alpha-D-glucosamine <=> UDP-N-acetyl-2-amino-2-deoxy-D-glucuronate. UDP-N-acetyl-alpha-D-glucosamine + 2 NAD+ + H2O <=> UDP-N-acetyl-2-amino-2-deoxy-D-glucuronate + 2 NADH + 2 H+ (R00421, EC 1.1.1.136). Catalysed by UDP-N-acetyl-D-glucosamine/UDP-N-acetyl-D-galactosamine dehydrogenase: J1C67_09810.
(2) UDP-N-acetyl-2-amino-2-deoxy-D-glucuronate <=> UDP-2-acetamido-2-deoxy-alpha-D-ribo-hex-3-uluronate. UDP-N-acetyl-2-amino-2-deoxy-D-glucuronate + NAD+ <=> UDP-2-acetamido-2-deoxy-alpha-D-ribo-hex-3-uluronate + NADH + H+ (R10140, EC 1.1.1.335). Catalysed by UDP-N-acetyl-2-amino-2-deoxyglucuronate dehydrogenase: J1C67_09890.
(3) UDP-2-acetamido-2-deoxy-alpha-D-ribo-hex-3-uluronate <=> UDP-2-acetamido-3-amino-2,3-dideoxy-alpha-D-glucuronate. Reaction R10141. No gene is listed for this step.
(4) UDP-2-acetamido-3-amino-2,3-dideoxy-alpha-D-glucuronate <=> UDP-2,3-diacetamido-2,3-dideoxy-alpha-D-glucuronate. Reaction R10100. No gene is listed for this step.
(5) UDP-2,3-diacetamido-2,3-dideoxy-alpha-D-glucuronate <=> UDP-2,3-diacetamido-2,3-dideoxy-alpha-D-mannuronate (R09600, EC 5.1.3.23). Catalysed by UDP-GlcNAc3NAcA epimerase: wecB (J1C67_09865).

Glutathione biosynthesis, glutamate => glutathione (module M00118, partly present):
(1) L-Glutamate <=> gamma-L-Glutamyl-L-cysteine. ATP + L-Glutamate + L-Cysteine <=> ADP + Orthophosphate + gamma-L-Glutamyl-L-cysteine (R00894, EC 6.3.2.2). Catalysed by glutamate---cysteine ligase: gshAB (J1C67_12735).
(2) gamma-L-Glutamyl-L-cysteine <=> Glutathione. ATP + gamma-L-Glutamyl-L-cysteine + Glycine <=> ADP + Orthophosphate + Glutathione (R00497, EC 6.3.2.3). Catalysed by glutamate---cysteine ligase / glutathione synthase: gshAB.

GDP-Man biosynthesis, Fru-6P => GDP-Man (module M01000, partly present):
(1) D-Fructose 6-phosphate <=> D-Mannose 6-phosphate. D-Mannose 6-phosphate <=> D-Fructose 6-phosphate (R00772, EC 5.3.1.8). Catalysed by mannose-6-phosphate isomerase: J1C67_09425.
